# Benzoate degradation - Rhizorhabdus wittichii DC-6
KEGG pathway sphd00362
Organism: Rhizorhabdus wittichii DC-6 (Prokaryotes > Bacteria > Alphaproteobacteria > Rhizorhabdus)
The steps and any description are KEGG's general ones. This genome's genes are matched to them by orthology.
Class: Metabolism > Xenobiotics biodegradation and metabolism

## Catechol ortho-cleavage, catechol => 3-oxoadipate (module M00568, complete in this genome)
1) Catechol => cis,cis-Muconate. Catechol + Oxygen <=> cis,cis-Muconate (R00817, EC 1.13.11.1). Catalysed by catechol 1,2-dioxygenase: HY78_21630.
2) cis,cis-Muconate <=> (S)-5-Oxo-2,5-dihydrofuran-2-acetate (R06989, EC 5.5.1.1). Catalysed by muconate cycloisomerase: HY78_21640, HY78_29510.
3) (S)-5-Oxo-2,5-dihydrofuran-2-acetate <=> 2-Oxo-2,3-dihydrofuran-5-acetate (R06990, EC 5.3.3.4). Catalysed by muconolactone D-isomerase: HY78_21635.
4) 2-Oxo-2,3-dihydrofuran-5-acetate => 3-Oxoadipate. 2-Oxo-2,3-dihydrofuran-5-acetate + H2O <=> 3-Oxoadipate (R02991, EC 3.1.1.24). Catalysed by 3-oxoadipate enol-lactonase: HY78_07920, HY78_21625, HY78_29490.

## Further reactions
Cyclohexane-1-carboxylate => Cyclohexane-1-carbonyl-CoA. Cyclohexane-1-carboxylate + CoA + ATP <=> Cyclohexane-1-carbonyl-CoA + AMP + Diphosphate (R05620, EC 6.2.1.-). Catalysed by cyclohexanecarboxylate-CoA ligase: HY78_17880.
2-Hydroxycyclohexane-1-carbonyl-CoA => 2-Oxocyclohexane-1-carbonyl-CoA. 2-Hydroxycyclohexane-1-carbonyl-CoA + NAD+ <=> 2-Oxocyclohexane-1-carbonyl-CoA + NADH + H+ (R05582, EC 1.1.1.-). Catalysed by 2-hydroxycyclohexanecarboxyl-CoA dehydrogenase: HY78_14985, HY78_14240, HY78_26210.
Cyclohexane-1-carboxylate => trans-4-Hydroxycyclohexanecarboxylate. Cyclohexane-1-carboxylate + 2 Reduced ferredoxin + Oxygen + 2 H+ <=> trans-4-Hydroxycyclohexanecarboxylate + 2 Oxidized ferredoxin + H2O (R13327, EC 1.14.15.40). Catalysed by 3-phenylpropionate/trans-cinnamate dioxygenase ferredoxin reductase component: HY78_22200, HY78_15240; ferredoxin, 2Fe-2S: HY78_16365, HY78_16790, HY78_21525, HY78_26295, HY78_13385, HY78_26720.
2-Hydroxy-2,4-pentadienoate => 4-Hydroxy-2-oxopentanoate. 2-Hydroxy-2,4-pentadienoate + H2O <=> 4-Hydroxy-2-oxopentanoate (R02601, EC 4.2.1.80). Catalysed by 2-keto-4-pentenoate hydratase: HY78_06680, HY78_17390, HY78_14960, HY78_22130, HY78_22985.
4-Hydroxy-2-oxopentanoate => Acetaldehyde + Pyruvate. Acetaldehyde + Pyruvate <=> 4-Hydroxy-2-oxopentanoate (R00750, EC 4.1.3.39). Catalysed by 4-hydroxy 2-oxovalerate aldolase: HY78_14950, HY78_17380.
Acetaldehyde <=> Acetyl-CoA. Acetaldehyde + CoA + NAD+ <=> Acetyl-CoA + NADH + H+ (R00228, EC 1.2.1.10). Catalysed by acetaldehyde dehydrogenase: HY78_14955, HY78_17385.
2-Hydroxymuconate semialdehyde => 2-Hydroxymuconate. 2-Hydroxymuconate semialdehyde + NAD+ + H2O <=> 2-Hydroxymuconate + NADH + H+ (R02762, EC 1.2.1.85). Catalysed by aminomuconate-semialdehyde/2-hydroxymuconate-6-semialdehyde dehydrogenase: HY78_06685.
2-Hydroxymuconate <=> gamma-Oxalocrotonate (R03966, EC 5.3.2.6). Catalysed by 4-oxalocrotonate tautomerase: HY78_05155.
gamma-Oxalocrotonate => 2-Hydroxy-2,4-pentadienoate. gamma-Oxalocrotonate <=> 2-Hydroxy-2,4-pentadienoate + CO2 (R02602, EC 4.1.1.77). Catalysed by 2-oxo-3-hexenedioate decarboxylase: HY78_06675, HY78_22125.
Benzene-1,2,4-triol => 3-Hydroxy-cis,cis-muconate. Benzene-1,2,4-triol + Oxygen <=> 3-Hydroxy-cis,cis-muconate (R04061, EC 1.13.11.37). Catalysed by hydroxyquinol 1,2-dioxygenase: HY78_16675.
2-Maleylacetate => 3-Oxoadipate. 3-Oxoadipate + NAD+ <=> 2-Maleylacetate + NADH + H+ (R02988, EC 1.3.1.32). Catalysed by maleylacetate reductase: HY78_07925, HY78_08160, HY78_28870, HY78_28940.
3-Oxoadipyl-CoA => Succinyl-CoA + Acetyl-CoA. Succinyl-CoA + Acetyl-CoA <=> CoA + 3-Oxoadipyl-CoA (R00829, EC 2.3.1.16, 2.3.1.174). Catalysed by acetyl-CoA acyltransferase: HY78_05270, HY78_15515, HY78_18140, HY78_22745; 3-oxoadipyl-CoA thiolase: HY78_22935.
2-Maleylacetate => 3-Oxoadipate. 3-Oxoadipate + NADP+ <=> 2-Maleylacetate + NADPH + H+ (R02989, EC 1.3.1.32). Catalysed by maleylacetate reductase: HY78_07925, HY78_08160, HY78_28870, HY78_28940.
2-Carboxy-2,5-dihydro-5-oxofuran-2-acetate <=> 2-Oxo-2,3-dihydrofuran-5-acetate. 2-Carboxy-2,5-dihydro-5-oxofuran-2-acetate <=> 2-Oxo-2,3-dihydrofuran-5-acetate + CO2 (R03470, EC 4.1.1.44). Catalysed by 4-carboxymuconolactone decarboxylase: HY78_01380, HY78_29885, HY78_26560.
Parapyruvate => Pyruvate. Parapyruvate <=> 2 Pyruvate (R00008, EC 4.1.3.17). Catalysed by 4-hydroxy-4-methyl-2-oxoglutarate aldolase: HY78_10225, HY78_10245, HY78_25685, HY78_13195, HY78_13200.
4-Hydroxybenzoyl-CoA => 4-Hydroxybenzoate. 4-Hydroxybenzoyl-CoA + H2O <=> 4-Hydroxybenzoate + CoA (R01301, EC 3.1.2.23). Catalysed by 4-hydroxybenzoyl-CoA thioesterase: HY78_22590.
3-Hydroxypimeloyl-CoA => 3-Oxopimeloyl-CoA. 3-Hydroxypimeloyl-CoA + NAD+ <=> 3-Oxopimeloyl-CoA + NADH + H+ (R05305, EC 1.1.1.35). Catalysed by 3-hydroxyacyl-CoA dehydrogenase: HY78_05265, HY78_26505, HY78_22555, HY78_21465.
3-Oxopimeloyl-CoA => Glutaryl-CoA. 3-Oxopimeloyl-CoA + CoA <=> Glutaryl-CoA + Acetyl-CoA (R05586, EC 2.3.1.16). Catalysed by acetyl-CoA acyltransferase: HY78_05270, HY78_15515, HY78_18140, HY78_22745.
Glutaryl-CoA => Crotonoyl-CoA. Glutaryl-CoA + Electron-transferring flavoprotein <=> Crotonoyl-CoA + Reduced electron-transferring flavoprotein + CO2 (R02488, EC 1.3.8.6). Catalysed by glutaryl-CoA dehydrogenase: HY78_22585.
Crotonoyl-CoA => (S)-3-Hydroxybutanoyl-CoA. (S)-3-Hydroxybutanoyl-CoA <=> Crotonoyl-CoA + H2O (R03026, EC 4.2.1.17). Catalysed by enoyl-CoA hydratase: HY78_16570, HY78_23415.
(S)-3-Hydroxybutanoyl-CoA => Acetoacetyl-CoA. (S)-3-Hydroxybutanoyl-CoA + NADP+ <=> Acetoacetyl-CoA + NADPH + H+ (R01976, EC 1.1.1.157). Catalysed by 3-hydroxybutyryl-CoA dehydrogenase: HY78_11000, HY78_18160, HY78_18240, HY78_22945, HY78_23020.
Acetoacetyl-CoA => Acetyl-CoA. 2 Acetyl-CoA <=> CoA + Acetoacetyl-CoA (R00238, EC 2.3.1.16, 2.3.1.9). Catalysed by acetyl-CoA C-acetyltransferase: HY78_06090, HY78_06120, HY78_06260, HY78_11025, HY78_17625, HY78_23500, HY78_28920, HY78_16305, HY78_24790, HY78_16730, HY78_21485, HY78_17760, HY78_26385, HY78_18260, HY78_18395; acetyl-CoA acyltransferase: HY78_05270, HY78_15515, HY78_18140, HY78_22745.
4-Methoxybenzoate => 4-Hydroxybenzoate. 4-Methoxybenzoate + Reduced acceptor + Oxygen <=> 4-Hydroxybenzoate + Formaldehyde + Acceptor + H2O (R01306, EC 1.14.99.15). Catalysed by 4-methoxybenzoate monooxygenase (O-demethylating): HY78_09210.
Benzoate => Benzoyl-CoA. ATP + Benzoate + CoA <=> AMP + Diphosphate + Benzoyl-CoA (R01422, EC 6.2.1.25). Catalysed by benzoate-CoA ligase: HY78_22550.
2,3-Dihydroxybenzoate => 3-Carboxy-2-hydroxymuconate semialdehyde. 2,3-Dihydroxybenzoate + Oxygen <=> 3-Carboxy-2-hydroxymuconate semialdehyde (R01507, EC 1.13.11.14). Catalysed by 2,3-dihydroxy-p-cumate/2,3-dihydroxybenzoate 3,4-dioxygenase: HY78_16805.
4-Carboxy-4-hydroxy-2-oxoadipate <=> Oxaloacetate + Pyruvate (R00350, EC 4.1.3.17). Catalysed by 4-hydroxy-4-methyl-2-oxoglutarate aldolase: HY78_10225, HY78_10245, HY78_25685, HY78_13195, HY78_13200.
Benzoate => (1R,6S)-1,6-Dihydroxycyclohexa-2,4-diene-1-carboxylate. Benzoate + NADH + H+ + Oxygen <=> (1R,6S)-1,6-Dihydroxycyclohexa-2,4-diene-1-carboxylate + NAD+ (R05621, EC 1.14.12.10). Catalysed by benzoate/toluate 1,2-dioxygenase subunit alpha: HY78_12345; benzoate/toluate 1,2-dioxygenase subunit beta: HY78_12340.
(1R,6S)-1,6-Dihydroxycyclohexa-2,4-diene-1-carboxylate => Catechol. (1R,6S)-1,6-Dihydroxycyclohexa-2,4-diene-1-carboxylate + NAD+ <=> Catechol + NADH + CO2 + H+ (R00813, EC 1.3.1.25). Catalysed by dihydroxycyclohexadiene carboxylate dehydrogenase: benD (HY78_12335).
Benzoate => (1R,6S)-1,6-Dihydroxycyclohexa-2,4-diene-1-carboxylate. Benzoate + NADPH + H+ + Oxygen <=> (1R,6S)-1,6-Dihydroxycyclohexa-2,4-diene-1-carboxylate + NADP+ (R05622, EC 1.14.12.10). Catalysed by benzoate/toluate 1,2-dioxygenase subunit alpha: HY78_12345; benzoate/toluate 1,2-dioxygenase subunit beta: HY78_12340.
Resorcinol => Benzene-1,2,4-triol. Resorcinol + FADH2 + Oxygen <=> Benzene-1,2,4-triol + FAD + H2O (R11348, EC 1.14.14.27). Catalysed by resorcinol 4-hydroxylase (FADH2): HY78_10125, HY78_22020.

## Compounds on the reference map, across all species
Pyruvate; Acetyl-CoA; Oxaloacetate; Acetaldehyde; Catechol; Succinyl-CoA; Phenol; 4-Hydroxybenzoate; Benzoate; 2,3-Dihydroxybenzoate; 3,4-Dihydroxybenzoate; Acetoacetyl-CoA; Benzoyl-CoA; Glutaryl-CoA; Hydroquinone; 3-Hydroxybenzoate; 2-Hydroxy-2,4-pentadienoate; 2,5-Dihydroxybenzoate; 2-Hydroxymuconate semialdehyde; 3-Oxoadipate; Crotonoyl-CoA; Pimeloyl-CoA; (S)-3-Hydroxybutanoyl-CoA; 3-Carboxy-cis,cis-muconate; 2-Carboxy-2,5-dihydro-5-oxofuran-2-acetate; Benzene; Resorcinol; 2-Maleylacetate; 3-Oxoadipyl-CoA; Glutaconyl-1-CoA; cis,cis-Muconate; 2-Hydroxymuconate; 4-Methoxybenzoate; Benzene-1,2,4-triol; 4-Hydroxybenzoyl-CoA; gamma-Oxalocrotonate; 2-Oxo-2,3-dihydrofuran-5-acetate; 4-Hydroxy-2-oxopentanoate; 2-Pyrone-4,6-dicarboxylate; 3-Hydroxy-cis,cis-muconate; 4-Oxocyclohexanecarboxylate; cis-1,2-Dihydrobenzene-1,2-diol; 4-Carboxy-4-hydroxy-2-oxoadipate; (1E,3E)-4-Hydroxybuta-1,3-diene-1,2,4-tricarboxylate; trans-4-Hydroxycyclohexanecarboxylate; (1E)-4-Oxobut-1-ene-1,2,4-tricarboxylate; 3-Carboxy-2-hydroxymuconate semialdehyde; 4-Carboxy-2-hydroxymuconate semialdehyde; 3-Carboxy-2,5-dihydro-5-oxofuran-2-acetate; 2-Hydroxy-2-hydropyrone-4,6-dicarboxylate; Parapyruvate; 4-Methylene-2-oxoglutarate; (1R,6S)-1,6-Dihydroxycyclohexa-2,4-diene-1-carboxylate; Cyclohexa-1,5-diene-1-carbonyl-CoA; 2-Aminobenzenesulfonate; 3-Sulfocatechol; 3-Hydroxypimeloyl-CoA; 3-Oxopimeloyl-CoA; 6-Carboxyhex-2-enoyl-CoA; 6-Hydroxycyclohex-1-ene-1-carbonyl-CoA; Cyclohexa-2,5-diene-1-carbonyl-CoA; Cyclohexa-1,4-diene-1-carbonyl-CoA; Cyclohex-1-ene-1-carbonyl-CoA; 2-Hydroxycyclohexane-1-carbonyl-CoA; 2-Oxocyclohexane-1-carbonyl-CoA; 6-Oxocyclohex-1-ene-1-carbonyl-CoA; Cyclohexane-1-carboxylate; Cyclohexane-1-carbonyl-CoA; 5-Carboxy-2-pentenoyl-CoA; (S)-5-Oxo-2,5-dihydrofuran-2-acetate; 3,4-Didehydroadipyl-CoA; 3,4-Didehydroadipyl-CoA semialdehyde; 2,3-Epoxy-2,3-dihydrobenzoyl-CoA; 2,6-Dihydroxybenzoate; cis-4-Hydroxycyclohexane-1-carboxylate; 4-Oxocyclohex-2-ene-1-carboxylate; 4-Oxocyclohex-2,5-dienecarboxylate

## Modules complete in this genome
Catechol ortho-cleavage, catechol => 3-oxoadipate (M00568)

## Related pathways
Glycolysis / Gluconeogenesis; Citrate cycle (TCA cycle); Tyrosine metabolism; Phenylalanine metabolism; Chlorocyclohexane and chlorobenzene degradation; Aminobenzoate degradation; Folate biosynthesis
